AGORA2 Bifidobacterium longum subsp longum CMCC P0001: Transport, extracellular (part 2 of 3)
Organism: Bifidobacterium longum subsp longum CMCC P0001
482 reactions and 93 genes.

162. Deoxycholate exporter (DCAT)
   deoxycholic acid [cytosol] + H+ [cytosol] ⇌ deoxycholic acid [extracellular space] + H+ [extracellular space]

163. Glucuronate transport in via proton symport Diclofenac Acyl Glucuronide (DCF_GLCt2)
   Diclofenac Acyl Glucuronide [extracellular space] + H+ [extracellular space] → Diclofenac Acyl Glucuronide [cytosol] + H+ [cytosol]

164. beta-glucuronidase reaction product export Diclofenac (DCFte)
   Diclofenac [cytosol] → Diclofenac [extracellular space]

165. Glucuronate transport in via proton symport Di-N-Desethylamiodarone Glucuronide Conjugate (DDEA_Glc) (DDEA_GLCt2)
   Di-N-Desethylamiodarone Glucuronide Conjugate (DDEA_Glc) [extracellular space] + H+ [extracellular space] → Di-N-Desethylamiodarone Glucuronide Conjugate (DDEA_Glc) [cytosol] + H+ [cytosol]

166. beta-glucuronidase reaction product export Di-N-Desethylamiodarone (DDEA) (DDEAte)
   Di-N-Desethylamiodarone (DDEA) [cytosol] → Di-N-Desethylamiodarone (DDEA) [extracellular space]

167. Glucuronate transport in via proton symport Desmethylastemozole Glucuronide (DES_ASTZL_GLCt2)
   Desmethylastemozole Glucuronide [extracellular space] + H+ [extracellular space] → Desmethylastemozole Glucuronide [cytosol] + H+ [cytosol]

168. beta-glucuronidase reaction product export Desmethylastemizole (DES_ASTZLte)
   Desmethylastemizole [cytosol] → Desmethylastemizole [extracellular space]

169. Dextrin uptake via ABC transporter (DEXTRINabc)
   ATP [cytosol] + Dextrin [extracellular space] + H2O [cytosol] → ADP [cytosol] + Dextrin [cytosol] + H+ [cytosol] + phosphate [cytosol]

170. Glucuronate transport in via proton symport Digoxin 16-Glucuronide (DIGOXIN_GLCt2)
   Digoxin 16-Glucuronide [extracellular space] + H+ [extracellular space] → Digoxin 16-Glucuronide [cytosol] + H+ [cytosol]

171. beta-glucuronidase reaction product export Digoxin (DIGOXINte)
   Digoxin [cytosol] → Digoxin [extracellular space]

172. Glucuronate transport in via proton symport Deleobuvir Glucuronide (DLB_GLCt2)
   Deleobuvir Glucuronide [extracellular space] + H+ [extracellular space] → Deleobuvir Glucuronide [cytosol] + H+ [cytosol]

173. beta-glucuronidase reaction product export Deleobuvir (DLBte)
   Deleobuvir [cytosol] → Deleobuvir [extracellular space]

174. Dimethylamine transport via proton symport, reversible (DMAt2r)
   Dimethylamine [extracellular space] + H+ [extracellular space] ⇌ Dimethylamine [cytosol] + H+ [cytosol]

175. beta-glucuronidase reaction product export 5-O-Desmethyl Donepezil (DNPZ_5DESte)
   5-O-Desmethyl Donepezil [cytosol] → 5-O-Desmethyl Donepezil [extracellular space]

176. beta-glucuronidase reaction product export 6-O-Desmethyldonepezil (DNPZ_6DESte)
   6-O-Desmethyldonepezil [cytosol] → 6-O-Desmethyldonepezil [extracellular space]

177. Glucuronate transport in via proton symport Donepezil Metabolite M11 (DNPZ_M11t2)
   Donepezil Metabolite M11 [extracellular space] + H+ [extracellular space] → Donepezil Metabolite M11 [cytosol] + H+ [cytosol]

178. Glucuronate transport in via proton symport Donepezil Metabolite M12 (DNPZ_M12t2)
   Donepezil Metabolite M12 [extracellular space] + H+ [extracellular space] → Donepezil Metabolite M12 [cytosol] + H+ [cytosol]

179. Glucuronate transport in via proton symport Donepezil Metabolite M13 (DNPZ_M13t2)
   Donepezil Metabolite M13 [extracellular space] + H+ [extracellular space] → Donepezil Metabolite M13 [cytosol] + H+ [cytosol]

180. Glucuronate transport in via proton symport Donepezil Metabolite M14 (DNPZ_M14t2)
   Donepezil Metabolite M14 [extracellular space] + H+ [extracellular space] → Donepezil Metabolite M14 [cytosol] + H+ [cytosol]

181. beta-glucuronidase reaction product export Donepezil Metabolite M9 (DNPZ_M9te)
   Donepezil Metabolite M9 [cytosol] → Donepezil Metabolite M9 [extracellular space]

182. Glucuronate transport in via proton symport Etravarine Dihydroxylated Glucuronide (DOH_ETR_GLCt2)
   Etravarine Dihydroxylated Glucuronide [extracellular space] + H+ [extracellular space] → Etravarine Dihydroxylated Glucuronide [cytosol] + H+ [cytosol]

183. beta-glucuronidase reaction product export Etravarine Dihydroxylated (M4  M5  M6) (DOH_ETRte)
   Etravarine Dihydroxylated (M4, M5, M6) [cytosol] → Etravarine Dihydroxylated (M4, M5, M6) [extracellular space]

184. Glucuronate transport in via proton symport Dihydroxyvoriconazole Glucuronide (DOH_VCZ_GLCt2)
   Dihydroxyvoriconazole Glucuronide [extracellular space] + H+ [extracellular space] → Dihydroxyvoriconazole Glucuronide [cytosol] + H+ [cytosol]

185. beta-glucuronidase reaction product export Dihydroxyvoriconazole (DOH_VCZte)
   Dihydroxyvoriconazole [cytosol] → Dihydroxyvoriconazole [extracellular space]

186. Deoxyribose transport via ABC system (DRIBabc)
   ATP [cytosol] + 2-deoxy-D-ribose [extracellular space] + H2O [cytosol] → ADP [cytosol] + 2-deoxy-D-ribose [cytosol] + H+ [cytosol] + phosphate [cytosol]
   Genes: (F778_RS0105930 or F778_RS0106445) and unknown gene and F778_RS0105940 and F778_RS0105935

187. Glucuronate transport in via proton symport Dextrorphan O-Glucuronide (DXO_GLCt2)
   Dextrorphan O-Glucuronide [extracellular space] + H+ [extracellular space] → Dextrorphan O-Glucuronide [cytosol] + H+ [cytosol]

188. beta-glucuronidase reaction product export Dextrorphan (DXOte)
   Dextrorphan [cytosol] → Dextrorphan [extracellular space]

189. Glucuronate transport in via proton symport Efavirenz Glucuronide (EFV_GLCt2)
   Efavirenz Glucuronide [extracellular space] + H+ [extracellular space] → Efavirenz Glucuronide [cytosol] + H+ [cytosol]

190. beta-glucuronidase reaction product export Efavirenz (EFVte)
   Efavirenz [cytosol] → Efavirenz [extracellular space]

191. Glucuronate transport in via proton symport Eltrombopag Glucuronide (M2) (ELTR_GLCt2)
   Eltrombopag Glucuronide (M2) [extracellular space] + H+ [extracellular space] → Eltrombopag Glucuronide (M2) [cytosol] + H+ [cytosol]

192. Glucuronate transport in via proton symport Eltrombopag M3 (Glucuronide Conjugate) (ELTR_M3t2)
   Eltrombopag M3 (Glucuronide Conjugate) [extracellular space] + H+ [extracellular space] → Eltrombopag M3 (Glucuronide Conjugate) [cytosol] + H+ [cytosol]

193. Glucuronate transport in via proton symport Eltrombopag M4 (Glucuronide Conjugate) (ELTR_M4t2)
   Eltrombopag M4 (Glucuronide Conjugate) [extracellular space] + H+ [extracellular space] → Eltrombopag M4 (Glucuronide Conjugate) [cytosol] + H+ [cytosol]

194. beta-glucuronidase reaction product export Eltrombopag (ELTRte)
   Eltrombopag [cytosol] → Eltrombopag [extracellular space]

195. beta-glucuronidase reaction product export estradiol (ESTRADIOLte)
   Estradiol c [cytosol] → Estradiol c [extracellular space]

196. beta-glucuronidase reaction product export estriol (ESTRIOLte)
   Estriol c [cytosol] → Estriol c [extracellular space]

197. beta-glucuronidase reaction product export estrone (ESTRONEt)
   Estrone cytosol [cytosol] → Estrone cytosol [extracellular space]

198. ethanol reversible transport via proton symport (ETOHt2r)
   Ethanol [extracellular space] + H+ [extracellular space] ⇌ Ethanol [cytosol] + H+ [cytosol]

199. Glucuronate transport in via proton symport Ezetimibe Glucuronide (EZTMB_GLCt2)
   Ezetimibe Glucuronide [extracellular space] + H+ [extracellular space] → Ezetimibe Glucuronide [cytosol] + H+ [cytosol]

200. beta-glucuronidase reaction product export Ezetimibe (EZTMBte)
   Ezetimibe [cytosol] → Ezetimibe [extracellular space]

201. 5-fluorocytosine transport via Faciliated Diffusion (FCSNt)
   5-Fluorocytosine [extracellular space] ⇌ 5-Fluorocytosine [cytosol]

202. iron (III) transport via ABC system (FE3abc), EC 3.6.3.30
   ATP [cytosol] + Fe3+ [extracellular space] + H2O [cytosol] → ADP [cytosol] + Fe3+ [cytosol] + H+ [cytosol] + phosphate [cytosol]

203. Folate Transport by ABCa11 (FOLABCCte)
   ATP [cytosol] + Folate [cytosol] + H2O [cytosol] → ADP [cytosol] + Folate [extracellular space] + H+ [cytosol] + phosphate [cytosol]
   Genes: 1266716.3.556_27.peg

204. Folate secretion (FOLte)
   Folate [cytosol] → Folate [extracellular space]

205. formate transport in via proton symport (FORt2r)
   Formate [extracellular space] + H+ [extracellular space] ⇌ Formate [cytosol] + H+ [cytosol]
   Genes: F778_RS0100485

206. D-fructose transport via PEP:Pyr PTS (FRUpts)
   D-Fructose [extracellular space] + Phosphoenolpyruvate [cytosol] → D-Fructose 1-phosphate [cytosol] + Pyruvate [cytosol]
   Genes: F778_RS0104125 and unknown gene and F778_RS0104130 and unknown genes

207. Transport of D-Fructose via Uniport (FRUt1r)
   D-Fructose [extracellular space] ⇌ D-Fructose [cytosol]

208. fumarate irreversible transport via symport (FUMt2)
   Fumarate [extracellular space] + H+ [extracellular space] → Fumarate [cytosol] + H+ [cytosol]

209. Glucuronate transport in via proton symport fluvstatin-glucuronide (FVSGLUCt2)
   fluvstatin-glucuronide [extracellular space] + H+ [extracellular space] → fluvstatin-glucuronide [cytosol] + H+ [cytosol]

210. Glucuronate transport in via proton symport des-isopropyl-dihydro-fluvastatin-tetranor-glucuronide (FVSTETGLUt2)
   des-isopropyl-dihydro-fluvastatin-tetranor-glucuronide [extracellular space] + H+ [extracellular space] → des-isopropyl-dihydro-fluvastatin-tetranor-glucuronide [cytosol] + H+ [cytosol]

211. beta-glucuronidase reaction product export des-isopropyl-dihydro-fluvastatin-tetranor (FVSTETte)
   des-isopropyl-dihydro-fluvastatin-tetranor [cytosol] → des-isopropyl-dihydro-fluvastatin-tetranor [extracellular space]

212. beta-glucuronidase reaction product export fluvastatin (FVSte)
   fluvastatin [cytosol] → fluvastatin [extracellular space]

213. galactosamine transport (proton symport) (GALAMt2r)
   D-Galactosamine [extracellular space] + H+ [extracellular space] ⇌ D-Galactosamine [cytosol] + H+ [cytosol]

214. Galactitol transport via PEP:Pyr PTS (GALTpts)
   galactitol [extracellular space] + Phosphoenolpyruvate [cytosol] → Galactitol 1-phosphate [cytosol] + Pyruvate [cytosol]
   Genes: F778_RS0104130 and unknown genes and F778_RS0104125

215. D-galactose transport via ABC system (GALabc), EC 3.6.3.17
   ATP [cytosol] + D-Galactose [extracellular space] + H2O [cytosol] → ADP [cytosol] + D-Galactose [cytosol] + H+ [cytosol] + phosphate [cytosol]

216. Galactose Transport (Uniport) (GALt1r)
   D-Galactose [extracellular space] ⇌ D-Galactose [cytosol]

217. D-Galactose Transport via Proton Symport (GALt2_2i)
   D-Galactose [extracellular space] + 2 H+ [extracellular space] → D-Galactose [cytosol] + 2 H+ [cytosol]
   Genes: F778_RS0100840 or F778_RS0100830

218. D-glucosamine transport via PEP:Pyr PTS (GAMpts)
   D-Glucosamine [extracellular space] + Phosphoenolpyruvate [cytosol] → D-Glucosamine 6-phosphate [cytosol] + Pyruvate [cytosol]
   Genes: F778_RS0104130 and F778_RS0104125

219. Glucuronate transport in via proton symport glucuronide-conjugate of 3-methoxy-acetaminophen (GLC3MEACPt2)
   glucuronide-conjugate of 3-methoxy-acetaminophen [extracellular space] + H+ [extracellular space] → glucuronide-conjugate of 3-methoxy-acetaminophen [cytosol] + H+ [cytosol]

220. glucuronate transport in via proton symport (GLCURt2r)
   D-glucuronate [extracellular space] + H+ [extracellular space] ⇌ D-glucuronate [cytosol] + H+ [cytosol]

221. D-glucose transport via ABC system (GLCabc), EC 3.6.3.17
   ATP [cytosol] + D-glucose [extracellular space] + H2O [cytosol] → ADP [cytosol] + D-glucose [cytosol] + H+ [cytosol] + phosphate [cytosol]
   Genes: (F778_RS0105675 or F778_RS0108210 or F778_RS0108180 or F778_RS0108185) and F778_RS0108200 and (F778_RS0108205 or F778_RS0104550 or F778_RS0108175 or F778_RS0103060)

222. D-glucose transport via PEP:Pyr PTS (GLCpts)
   D-glucose [extracellular space] + Phosphoenolpyruvate [cytosol] → D-Glucose 6-phosphate [cytosol] + Pyruvate [cytosol]
   Genes: unknown genes and F778_RS0104130 and unknown gene and F778_RS0104125

223. Glucuronate transport in via proton symport Galantamine Glucuronide (GLTMN_GLCt2)
   Galantamine Glucuronide [extracellular space] + H+ [extracellular space] → Galantamine Glucuronide [cytosol] + H+ [cytosol]

224. beta-glucuronidase reaction product export Galantamine (GLTMNte)
   Galantamine [cytosol] → Galantamine [extracellular space]

225. L-glutamate transport via proton symport, reversible (GLUt2r)
   L-glutamate [extracellular space] + H+ [extracellular space] ⇌ L-glutamate [cytosol] + H+ [cytosol]

226. Glycyl-L-asparagine transport via ABC system (GLYASNabc)
   ATP [cytosol] + Glycyl-L-asparagine [extracellular space] + H2O [cytosol] → ADP [cytosol] + Glycyl-L-asparagine [cytosol] + H+ [cytosol] + phosphate [cytosol]
   Genes: F778_RS0109805 or F778_RS0107760 or F778_RS0110050 or (F778_RS0105470 or F778_RS0106040)

227. Glycyl-L-aspartate transport via ABC system (GLYASPabc)
   ATP [cytosol] + Glycyl-L-aspartate [extracellular space] + H2O [cytosol] → ADP [cytosol] + Glycyl-L-aspartate [cytosol] + H+ [cytosol] + phosphate [cytosol]
   Genes: F778_RS0109805 or F778_RS0107760 or F778_RS0110050 or (F778_RS0106040 or F778_RS0105470)

228. sn-Glycerol 3-phosphate transport via ABC system (GLYC3Pabc), EC 3.6.3.20
   ATP [cytosol] + Glycerol 3-phosphate [extracellular space] + H2O [cytosol] → ADP [cytosol] + Glycerol 3-phosphate [cytosol] + H+ [cytosol] + phosphate [cytosol]
   Genes: F778_RS0100135 or F778_RS0100140

229. Gly-Cys ABC transporter (GLYCYSabc)
   ATP [cytosol] + Gly-Cys [extracellular space] + H2O [cytosol] → ADP [cytosol] + Gly-Cys [cytosol] + H+ [cytosol] + phosphate [cytosol]
   Genes: F778_RS0109805 or F778_RS0107760 or F778_RS0110050 or (F778_RS0105470 or F778_RS0106040)

230. Glycerol Transport via Channel (GLYCt)
   Glycerol [cytosol] ⇌ Glycerol [extracellular space]
   Genes: F778_RS0104120

231. Glycyl-L-glutamine transport via ABC system (GLYGLNabc)
   ATP [cytosol] + Glycyl-L-glutamine [extracellular space] + H2O [cytosol] → ADP [cytosol] + Glycyl-L-glutamine [cytosol] + H+ [cytosol] + phosphate [cytosol]
   Genes: F778_RS0109805 or F778_RS0107760 or F778_RS0110050 or (F778_RS0105470 or F778_RS0106040)

232. Glycyl-L-glutamate transport via ABC system (GLYGLUabc)
   ATP [cytosol] + Glycyl-L-glutamate [extracellular space] + H2O [cytosol] → ADP [cytosol] + Glycyl-L-glutamate [cytosol] + H+ [cytosol] + phosphate [cytosol]
   Genes: F778_RS0109805 or F778_RS0107760 or F778_RS0110050 or (F778_RS0106040 or F778_RS0105470)

233. Transport of Glycylleucine by the Apical Pept1 Amino Acid Transporters (GLYLEUPEPT1tc)
   Glycylleucine [extracellular space] + H+ [extracellular space] → Glycylleucine [cytosol] + H+ [cytosol]
   Genes: F778_RS0109805 or F778_RS0107760 or F778_RS0110050 or (F778_RS0105470 or F778_RS0106040)

234. Glycyl-L-methionine transport via ABC system (GLYMETabc)
   ATP [cytosol] + Glycyl-L-methionine [extracellular space] + H2O [cytosol] → ADP [cytosol] + Glycyl-L-methionine [cytosol] + H+ [cytosol] + phosphate [cytosol]
   Genes: F778_RS0109805 or F778_RS0107760 or F778_RS0110050 or (F778_RS0105470 or F778_RS0106040)

235. Glycyl-L-phenylalanine transport via ABC system (GLYPHEabc)
   ATP [cytosol] + Glycylphenylalanine [extracellular space] + H2O [cytosol] → ADP [cytosol] + Glycylphenylalanine [cytosol] + H+ [cytosol] + phosphate [cytosol]
   Genes: F778_RS0109805 or F778_RS0107760 or F778_RS0110050 or (F778_RS0105470 or F778_RS0106040)

236. Glycyl-L-proline transport via ABC system (GLYPROabc)
   ATP [cytosol] + Glycylproline [extracellular space] + H2O [cytosol] → ADP [cytosol] + Glycylproline [cytosol] + H+ [cytosol] + phosphate [cytosol]
   Genes: F778_RS0109805 or F778_RS0107760 or F778_RS0110050 or (F778_RS0105470 or F778_RS0106040)

237. Glycyl-L-tyrosine transport via ABC system (GLYTYRabc)
   ATP [cytosol] + Glycyl-L-tyrosine [extracellular space] + H2O [cytosol] → ADP [cytosol] + Glycyl-L-tyrosine [cytosol] + H+ [cytosol] + phosphate [cytosol]
   Genes: F778_RS0109805 or F778_RS0107760 or F778_RS0110050 or (F778_RS0106040 or F778_RS0105470)

238. Glucuronate transport in via proton symport Gemfibrozil 1-O-Beta-Glucuronide (GMFL_GLCt2)
   Gemfibrozil 1-O-Beta-Glucuronide [extracellular space] + H+ [extracellular space] → Gemfibrozil 1-O-Beta-Glucuronide [cytosol] + H+ [cytosol]

239. Glucuronate transport in via proton symport M3 Glucuronide (GMFL_MIII_GLCt2)
   M3 Glucuronide [extracellular space] + H+ [extracellular space] → M3 Glucuronide [cytosol] + H+ [cytosol]

240. beta-glucuronidase reaction product export Gemfibrozil M3 (Benzoic Acid Metabolite) (GMFL_MIIIte)
   Gemfibrozil M3 (Benzoic Acid Metabolite) [cytosol] → Gemfibrozil M3 (Benzoic Acid Metabolite) [extracellular space]

241. Glucuronate transport in via proton symport M2 Glucuronide (GMFL_MII_GLCt2)
   M2 Glucuronide [extracellular space] + H+ [extracellular space] → M2 Glucuronide [cytosol] + H+ [cytosol]

242. beta-glucuronidase reaction product export Gemfibrozil M2 (Benzyl Alcohol Metabolite) (GMFL_MIIte)
   Gemfibrozil M2 (Benzyl Alcohol Metabolite) [cytosol] → Gemfibrozil M2 (Benzyl Alcohol Metabolite) [extracellular space]

243. Glucuronate transport in via proton symport M1 Glucuronide (GMFL_MI_GLCt2)
   M1 Glucuronide [extracellular space] + H+ [extracellular space] → M1 Glucuronide [cytosol] + H+ [cytosol]

244. beta-glucuronidase reaction product export Gemfibrozil M1 (4-Ring Hydroxylated Metabolite) (GMFL_MIte)
   Gemfibrozil M1 (4-Ring Hydroxylated Metabolite) [cytosol] → Gemfibrozil M1 (4-Ring Hydroxylated Metabolite) [extracellular space]

245. beta-glucuronidase reaction product export Gemfibrozil (GMFLte)
   Gemfibrozil [cytosol] → Gemfibrozil [extracellular space]

246. Glucuronate transport in via proton symport glucuronide-thiomethyl-acetaminophen conjugate (GTACMPt2)
   glucuronide-thiomethyl-acetaminophen conjugate [extracellular space] + H+ [extracellular space] → glucuronide-thiomethyl-acetaminophen conjugate [cytosol] + H+ [cytosol]

247. guanine transport in via proton symport (GUAt2)
   Guanine [extracellular space] + H+ [extracellular space] → Guanine [cytosol] + H+ [cytosol]

248. H2O Transport via Diffusion (H2Ot)
   H2O [extracellular space] ⇌ H2O [cytosol]

249. Heme transport via ABC system (HEMEti), EC 3.6.3.41
   ATP [cytosol] + H2O [cytosol] + Protoheme [extracellular space] → ADP [cytosol] + H+ [cytosol] + Protoheme [cytosol] + phosphate [cytosol]

250. Mercury (Hg+2) ABC transporter (HG2abc)
   ATP [cytosol] + H2O [cytosol] + Hg2+ [cytosol] → ADP [cytosol] + H+ [cytosol] + Hg2+ [extracellular space] + phosphate [cytosol]
   Genes: F778_RS0100420 or F778_RS0104115

251. Transport of L-Histidine by Y+ Transporter (HISCAT1)
   L-histidine [cytosol] ⇌ L-histidine [extracellular space]
   Genes: 1266716.3.1691_16.peg

252. Hydroxymethylpyrimidine transport via ABC (HMPyrABC)
   4-Amino-5-hydroxymethyl-2-methylpyrimidine [extracellular space] + ATP [cytosol] + H2O [cytosol] → 4-Amino-5-hydroxymethyl-2-methylpyrimidine [cytosol] + ADP [cytosol] + H+ [cytosol] + phosphate [cytosol]
   Genes: 1266716.3.304_26.peg or 1266716.3.53_26.peg or 1266716.3.54_29.peg or 1266716.3.55_28.peg

253. Glucuronate transport in via proton symport Hesperetin 3 7-Diglucuronide (HST_37_DIGLCt2)
   H+ [extracellular space] + Hesperetin 3,7-Diglucuronide [extracellular space] → H+ [cytosol] + Hesperetin 3,7-Diglucuronide [cytosol]

254. Glucuronate transport in via proton symport Hesperetin 3-O-Glucuronide 7-Sulfate (HST_3GLC_7St2)
   H+ [extracellular space] + Hesperetin 3-O-Glucuronide 7-Sulfate [extracellular space] → H+ [cytosol] + Hesperetin 3-O-Glucuronide 7-Sulfate [cytosol]

255. beta-glucuronidase reaction product export Hesperetin 3-O-Sulfate (HST_3_Ste)
   Hesperetin 3-O-Sulfate [cytosol] → Hesperetin 3-O-Sulfate [extracellular space]

256. Glucuronate transport in via proton symport Hesperetin 7-O-Glucuronide 3-Sulfate (HST_7GLC_3St2)
   H+ [extracellular space] + Hesperetin 7-O-Glucuronide 3-Sulfate [extracellular space] → H+ [cytosol] + Hesperetin 7-O-Glucuronide 3-Sulfate [cytosol]

257. beta-glucuronidase reaction product export Hesperetin 7-O-Sulfate (HST_7_Ste)
   Hesperetin 7-O-Sulfate [cytosol] → Hesperetin 7-O-Sulfate [extracellular space]

258. beta-glucuronidase reaction product export Hesperetin (HSTte)
   Hesperetin [cytosol] → Hesperetin [extracellular space]

259. Hypoxanthine Transport (HYXNt)
   Hypoxanthine [extracellular space] ⇌ Hypoxanthine [cytosol]
   Genes: F778_RS0108740

260. Glucuronate transport in via proton symport ibuprofen acyl glucuronide (IBUPGLUCt2)
   H+ [extracellular space] + ibuprofen acyl glucuronide [extracellular space] → H+ [cytosol] + ibuprofen acyl glucuronide [cytosol]

261. beta-glucuronidase reaction product export ibuprofen-S (IBUP_Ste)
   ibuprofen-S [cytosol] → ibuprofen-S [extracellular space]

262. L-isoleucine transport via ABC system (ILEabc)
   ATP [cytosol] + H2O [cytosol] + L-isoleucine [extracellular space] → ADP [cytosol] + H+ [cytosol] + L-isoleucine [cytosol] + phosphate [cytosol]
   Genes: 1266716.3.1526_23.peg or 1266716.3.1527_26.peg or 1266716.3.1528_25.peg or 1266716.3.1529_24.peg or 1266716.3.1530_22.peg or 1266716.3.656_22.peg or 1266716.3.657_23_26.peg or 1266716.3.657_23_26.peg or 1266716.3.658_24_25.peg or 1266716.3.658_24_25.peg

263. L-isoleucine reversible transport via proton symport (ILEt2r)
   H+ [extracellular space] + L-isoleucine [extracellular space] ⇌ H+ [cytosol] + L-isoleucine [cytosol]
   Genes: F778_RS0101205

264. Transport of L-Isoleucine  via Sodium Symport (ILEt4)
   L-isoleucine [extracellular space] + Sodium [extracellular space] → L-isoleucine [cytosol] + Sodium [cytosol]
   Genes: 1266716.3.932_27.peg

265. Glucuronate transport in via proton symport Indomethacin Glucuronide (IMN_GLCt2)
   H+ [extracellular space] + Indomethacin Glucuronide [extracellular space] → H+ [cytosol] + Indomethacin Glucuronide [cytosol]

266. beta-glucuronidase reaction product export Indomethacin (IMNte)
   Indomethacin [cytosol] → Indomethacin [extracellular space]

267. Glucuronate transport in via proton symport Indanyl Glucuronide M1 (INV_M1t2)
   H+ [extracellular space] + Indanyl Glucuronide M1 [extracellular space] → H+ [cytosol] + Indanyl Glucuronide M1 [cytosol]

268. beta-glucuronidase reaction product export Indinavir (INVte)
   Indinavir [cytosol] → Indinavir [extracellular space]

269. Isomaltose transport via ABC system (ISOMALabc)
   ATP [cytosol] + H2O [cytosol] + Isomaltose, Brachiose [extracellular space] → ADP [cytosol] + H+ [cytosol] + Isomaltose, Brachiose [cytosol] + phosphate [cytosol]

270. Glucuronate transport in via proton symport Isosorbide 5-Mononitrate 2-Beta-D-Glucuronide (ISOSORBIDE_5MN_GLCt2)
   H+ [extracellular space] + Isosorbide 5-Mononitrate 2-Beta-D-Glucuronide [extracellular space] → H+ [cytosol] + Isosorbide 5-Mononitrate 2-Beta-D-Glucuronide [cytosol]

271. beta-glucuronidase reaction product export Isosorbide 5-Mononitrate (ISOSORBIDE_5MNte)
   Isosorbide 5-Mononitrate [cytosol] → Isosorbide 5-Mononitrate [extracellular space]

272. Glucuronate transport in via proton symport Ketoprofen Glucuronide (KPROFEN_GLCt2)
   H+ [extracellular space] + Ketoprofen Glucuronide [extracellular space] → H+ [cytosol] + Ketoprofen Glucuronide [cytosol]

273. beta-glucuronidase reaction product export Ketoprofen (2-(3-Benzoylphenyl)Propionic Acid) (KPROFENte)
   Ketoprofen (2-(3-Benzoylphenyl)Propionic Acid) [cytosol] → Ketoprofen (2-(3-Benzoylphenyl)Propionic Acid) [extracellular space]

274. Lactulose transport via proton symport (LACTLt)
   H+ [extracellular space] + Lactulose [extracellular space] ⇌ H+ [cytosol] + Lactulose [cytosol]

275. Lithocholate exporter (LCAT)
   lithocholate [cytosol] + H+ [cytosol] ⇌ lithocholate [extracellular space] + H+ [extracellular space]

276. lactose transport via ABC system (import) (LCTSabc)
   ATP [cytosol] + H2O [cytosol] + Lactose [extracellular space] → ADP [cytosol] + H+ [cytosol] + Lactose [cytosol] + phosphate [cytosol]
   Genes: unknown gene and F778_RS0107680 and unknown gene

277. L-leucine transport via ABC system (LEUabc)
   ATP [cytosol] + H2O [cytosol] + L-leucine [extracellular space] → ADP [cytosol] + H+ [cytosol] + L-leucine [cytosol] + phosphate [cytosol]
   Genes: 1266716.3.1526_23.peg or 1266716.3.1527_26.peg or 1266716.3.1528_25.peg or 1266716.3.1529_24.peg or 1266716.3.1530_22.peg or 1266716.3.656_22.peg or 1266716.3.657_23_26.peg or 1266716.3.657_23_26.peg or 1266716.3.658_24_25.peg or 1266716.3.658_24_25.peg

278. L-leucine reversible transport via proton symport (LEUt2r)
   H+ [extracellular space] + L-leucine [extracellular space] ⇌ H+ [cytosol] + L-leucine [cytosol]
   Genes: F778_RS0101205

279. Transport of L-Leucine via Sodium Symport (LEUt4)
   L-leucine [extracellular space] + Sodium [extracellular space] → L-leucine [cytosol] + Sodium [cytosol]
   Genes: 1266716.3.932_27.peg

280. beta-glucuronidase reaction product export Losartan-E3174/ losartan-M6 (LST4EXPte)
   Losartan-E3174/ losartan-M6 [cytosol] → Losartan-E3174/ losartan-M6 [extracellular space]

281. Glucuronate transport in via proton symport Losartan-N1-glucuronide (LSTN1GLUCt2)
   H+ [extracellular space] + Losartan-N1-glucuronide [extracellular space] → H+ [cytosol] + Losartan-N1-glucuronide [cytosol]

282. Glucuronate transport in via proton symport Losartan-M4 (glucuronide derivative) (LSTNM4t2)
   H+ [extracellular space] + Losartan-M4 (glucuronide derivative) [extracellular space] → H+ [cytosol] + Losartan-M4 (glucuronide derivative) [cytosol]

283. Glucuronate transport in via proton symport Losartan-N2-glucuronide / Losartan-M7 (LSTNM7t2)
   H+ [extracellular space] + Losartan-N2-glucuronide / Losartan-M7 [extracellular space] → H+ [cytosol] + Losartan-N2-glucuronide / Losartan-M7 [cytosol]

284. beta-glucuronidase reaction product export Losartan (LSTNte)
   Losartan [cytosol] → Losartan [extracellular space]

285. L-lysine reversible transport via proton symport (LYSt2r)
   H+ [extracellular space] + L-lysine [extracellular space] ⇌ H+ [cytosol] + L-lysine [cytosol]

286. L-Lactate Reversible Transport via Proton Symport (L_LACt2r)
   H+ [extracellular space] + L-lactate [extracellular space] ⇌ H+ [cytosol] + L-lactate [cytosol]

287. Valerate Transport via Proton Symport, Reversible (M03134t2r)
   Valeric Acid [extracellular space] + H+ [extracellular space] ⇌ Valeric Acid [cytosol] + H+ [cytosol]

288. maltohexaose transport via ABC system (MALTHXabc)
   ATP [cytosol] + H2O [cytosol] + Maltohexaose [extracellular space] → ADP [cytosol] + H+ [cytosol] + Maltohexaose [cytosol] + phosphate [cytosol]
   Genes: F778_RS0107420 or F778_RS0107415 or F778_RS0108285 or (F778_RS0103055 or F778_RS0107425)

289. Maltotriose transport via ABC system (MALTTRabc), EC 3.6.3
   ATP [cytosol] + H2O [cytosol] + maltotriose [extracellular space] → ADP [cytosol] + H+ [cytosol] + maltotriose [cytosol] + phosphate [cytosol]
   Genes: (F778_RS0103055 or F778_RS0107425) and F778_RS0107415 and F778_RS0108285 and F778_RS0107420

290. maltose transport via ABC system (MALTabc), EC 3.6.3.19
   ATP [cytosol] + H2O [cytosol] + Maltose [extracellular space] → ADP [cytosol] + H+ [cytosol] + Maltose [cytosol] + phosphate [cytosol]
   Genes: F778_RS0108285 or ((F778_RS0105675 or F778_RS0108210 or F778_RS0108180 or F778_RS0108185) and F778_RS0108200 and (F778_RS0103060 or F778_RS0108175 or F778_RS0104550 or F778_RS0108205)) or unknown genes and F778_RS0107680) or ((F778_RS0107425 or F778_RS0103055) and F778_RS0107420 and F778_RS0107415)

291. maltose transport via PEP:Pyr PTS (MALTpts)
   Maltose [extracellular space] + Phosphoenolpyruvate [cytosol] → Maltose 6-phosphate [cytosol] + Pyruvate [cytosol]
   Genes: F778_RS0104130 and F778_RS0104125 and unknown genes

292. mannotriose transport via ABC transporter (MANTRabc)
   ATP [cytosol] + H2O [cytosol] + mannotriose (beta-1,4) [extracellular space] → ADP [cytosol] + H+ [cytosol] + mannotriose (beta-1,4) [cytosol] + phosphate [cytosol]

293. D-mannose transport via PEP:Pyr PTS (MANpts)
   D-Mannose [extracellular space] + Phosphoenolpyruvate [cytosol] → D-Mannose 6-phosphate [cytosol] + Pyruvate [cytosol]
   Genes: unknown genes and F778_RS0104130 and F778_RS0104125 and unknown gene

294. Glucuronate transport in via proton symport Midazolam-glucuronide (MDZGLCt2)
   H+ [extracellular space] + Midazolam-Glucuronide [extracellular space] → H+ [cytosol] + Midazolam-Glucuronide [cytosol]

295. Glucuronate transport in via proton symport Midazolam Glucuronide (MDZ_GLCt2)
   H+ [extracellular space] + Midazolam Glucuronide [extracellular space] → H+ [cytosol] + Midazolam Glucuronide [cytosol]

296. beta-glucuronidase reaction product export Midazolam (MDZte)
   Midazolam [cytosol] → Midazolam [extracellular space]

297. melibiose transport via ABC system (import) (MELIBabc)
   ATP [cytosol] + H2O [cytosol] + Melibiose [extracellular space] → ADP [cytosol] + H+ [cytosol] + Melibiose [cytosol] + phosphate [cytosol]

298. L-methionyl-L-alanine transport via ABC system (METALAabc)
   ATP [cytosol] + H2O [cytosol] + L-methionyl-L-alanine [extracellular space] → ADP [cytosol] + H+ [cytosol] + L-methionyl-L-alanine [cytosol] + phosphate [cytosol]
   Genes: F778_RS0109805 or F778_RS0107760 or F778_RS0110050 or (F778_RS0105470 or F778_RS0106040)

299. D-methionine transport via ABC system (METDabc)
   ATP [cytosol] + H2O [cytosol] + D-Methionine [extracellular space] → ADP [cytosol] + H+ [cytosol] + D-Methionine [cytosol] + phosphate [cytosol]
   Genes: F778_RS0101700 and F778_RS0101690 and unknown gene

300. L-methionine S-oxide transport via ABC system (METSOX1abc)
   ATP [cytosol] + H2O [cytosol] + L-Methionine Sulfoxide [extracellular space] → ADP [cytosol] + H+ [cytosol] + L-Methionine Sulfoxide [cytosol] + phosphate [cytosol]
   Genes: F778_RS0101700 and unknown gene and F778_RS0101690

301. L-methionine R-oxide transport via ABC system (METSOX2abc)
   ATP [cytosol] + H2O [cytosol] + L-methionine-R-sulfoxide [extracellular space] → ADP [cytosol] + H+ [cytosol] + L-methionine-R-sulfoxide [cytosol] + phosphate [cytosol]
   Genes: F778_RS0101700 and F778_RS0101690 and unknown gene

302. L-methionine transport via ABC system (METabc)
   ATP [cytosol] + H2O [cytosol] + L-methionine [extracellular space] → ADP [cytosol] + H+ [cytosol] + L-methionine [cytosol] + phosphate [cytosol]
   Genes: 1266716.3.1021_24.peg or 1266716.3.1022_23.peg or 1266716.3.1023_25.peg

303. Glucuronate transport in via proton symport Misonidazole Glucuronide (MISO_GLCt2)
   H+ [extracellular space] + Misonidazole Glucuronide [extracellular space] → H+ [cytosol] + Misonidazole Glucuronide [cytosol]

304. beta-glucuronidase reaction product export Misonidazole (MISOte)
   Misonidazole [cytosol] → Misonidazole [extracellular space]

305. Menaquinone secretion (menaquinone 7) (MK7te)
   Menaquinone 7 [extracellular space] → Menaquinone 7 [cytosol]

306. Menaquinone Secretion/ Uptake (Menaquinone 8) (MK8t)
   Menaquinone 8 [cytosol] ⇌ Menaquinone 8 [extracellular space]

307. mannitol transport via PEP:Pyr PTS (MNLpts)
   D-Mannitol [extracellular space] + Phosphoenolpyruvate [cytosol] → D-Mannitol 1-phosphate [cytosol] + Pyruvate [cytosol]
   Genes: unknown genes and F778_RS0104125 and unknown gene and F778_RS0104130

308. manganese transport in via proton symport (MNt2)
   H+ [extracellular space] + Mn2+ [extracellular space] → H+ [cytosol] + Mn2+ [cytosol]
   Genes: F778_RS0100775

309. Glucuronate transport in via proton symport Morphine 3-Glucuronide (MRPHN_3GLCt2)
   H+ [extracellular space] + Morphine 3-Glucuronide [extracellular space] → H+ [cytosol] + Morphine 3-Glucuronide [cytosol]

310. Glucuronate transport in via proton symport Morphine 6-Glucuronide (MRPHN_6GLCt2)
   H+ [extracellular space] + Morphine 6-Glucuronide [extracellular space] → H+ [cytosol] + Morphine 6-Glucuronide [cytosol]

311. beta-glucuronidase reaction product export Morphine (MRPHNte)
   Morphine [cytosol] → Morphine [extracellular space]

312. Transport of Thf, Extracellular (MTHFTe)
   5-Methyltetrahydrofolate [cytosol] → 5-Methyltetrahydrofolate [extracellular space]

313. Glucuronate transport in via proton symport Metronidazole Beta-D-Glucuronide (MTZ_GLCt2)
   H+ [extracellular space] + Metronidazole Beta-D-Glucuronide [extracellular space] → H+ [cytosol] + Metronidazole Beta-D-Glucuronide [cytosol]

314. beta-glucuronidase reaction product export Metronidazole (MTZte)
   Metronidazole [cytosol] → Metronidazole [extracellular space]

315. Uptake of Nicotinic Acid (NACUP)
   Nicotinate [extracellular space] → Nicotinate [cytosol]
   Genes: 1266716.3.1644.peg

316. Sodium Proton Antiporter (H:Na Is 1:1) (NAt3_1)
   H+ [extracellular space] + Sodium [cytosol] ⇌ H+ [cytosol] + Sodium [extracellular space]
   Genes: F778_RS0101610 or F778_RS0108230 or (F778_RS0108230 and F778_RS0109585)

317. Transport of Ammonium ion (NH4tb), EC 3.2.1.18
   Ammonium [extracellular space] ⇌ Ammonium [cytosol]

318. L-norvaline transport in via proton symport (NORVALt2r)
   H+ [extracellular space] + L-Norvaline [extracellular space] ⇌ H+ [cytosol] + L-Norvaline [cytosol]